# Biosynthesis of secondary metabolites - Haloquadratum walsbyi C23 (part 1 of 2)
KEGG pathway hwc01110
Organism: Haloquadratum walsbyi C23 (Prokaryotes > Archaea > Methanobacteriota > Haloquadratum)
The steps and any description are KEGG's general ones. This genome's genes are matched to them by orthology.
Class: Pathway map

Valine/isoleucine biosynthesis, pyruvate => valine / 2-oxobutanoate => isoleucine (module M00019, complete in this genome)
Step 1: Pyruvate <=> (S)-2-Acetolactate. (S)-2-Acetolactate + CO2 <=> 2 Pyruvate (R00226, EC 2.2.1.6). Catalysed by acetolactate synthase I/II/III large subunit: ilvB (Hqrw_3053); acetolactate synthase I/III small subunit: ilvN (Hqrw_3054).
Step 2: (S)-2-Acetolactate <=> 3-Hydroxy-3-methyl-2-oxobutanoic acid (R05071, EC 1.1.1.86). Catalysed by ketol-acid reductoisomerase: ilvC (Hqrw_3055).
Step 3: 3-Hydroxy-3-methyl-2-oxobutanoic acid <=> (R)-2,3-Dihydroxy-3-methylbutanoate. (R)-2,3-Dihydroxy-3-methylbutanoate + NADP+ <=> 3-Hydroxy-3-methyl-2-oxobutanoic acid + NADPH + H+ (R04440, EC 1.1.1.86). Catalysed by ketol-acid reductoisomerase: ilvC.
* Alternative to steps 2-3: (S)-2-Acetolactate => (R)-2,3-Dihydroxy-3-methylbutanoate. (R)-2,3-Dihydroxy-3-methylbutanoate + NADP+ <=> (S)-2-Acetolactate + NADPH + H+ (R04439, EC 1.1.1.86). Catalysed by ketol-acid reductoisomerase: ilvC.
Step 4: (R)-2,3-Dihydroxy-3-methylbutanoate <=> 3-Methyl-2-oxobutanoic acid. (R)-2,3-Dihydroxy-3-methylbutanoate <=> 3-Methyl-2-oxobutanoic acid + H2O (R04441, EC 4.2.1.9). Catalysed by dihydroxy-acid dehydratase: ilvD (Hqrw_3538).
Step 5: 3-Methyl-2-oxobutanoic acid <=> L-Valine. L-Valine + 2-Oxoglutarate <=> 3-Methyl-2-oxobutanoic acid + L-Glutamate (R01214, EC 2.6.1.42). Catalysed by branched-chain amino acid aminotransferase: pabC (Hqrw_1276), ilvE (Hqrw_3795).
Step 6: New starting compound: 2-Oxobutanoate <=> (S)-2-Aceto-2-hydroxybutanoate. Pyruvate + 2-Oxobutanoate <=> (S)-2-Aceto-2-hydroxybutanoate + CO2 (R08648, EC 2.2.1.6). Catalysed by acetolactate synthase I/II/III large subunit: ilvB; acetolactate synthase I/III small subunit: ilvN.
Step 7: (S)-2-Aceto-2-hydroxybutanoate <=> (R)-3-Hydroxy-3-methyl-2-oxopentanoate (R05069, EC 1.1.1.86). Catalysed by ketol-acid reductoisomerase: ilvC.
Step 8: (R)-3-Hydroxy-3-methyl-2-oxopentanoate <=> (R)-2,3-Dihydroxy-3-methylpentanoate. (R)-2,3-Dihydroxy-3-methylpentanoate + NADP+ <=> (R)-3-Hydroxy-3-methyl-2-oxopentanoate + NADPH + H+ (R05068, EC 1.1.1.86). Catalysed by ketol-acid reductoisomerase: ilvC.
Step 9: (R)-2,3-Dihydroxy-3-methylpentanoate <=> (S)-3-Methyl-2-oxopentanoic acid. (R)-2,3-Dihydroxy-3-methylpentanoate <=> (S)-3-Methyl-2-oxopentanoic acid + H2O (R05070, EC 4.2.1.9). Catalysed by dihydroxy-acid dehydratase: ilvD.
Step 10: (S)-3-Methyl-2-oxopentanoic acid <=> L-Isoleucine. L-Isoleucine + 2-Oxoglutarate <=> (S)-3-Methyl-2-oxopentanoic acid + L-Glutamate (R02199, EC 2.6.1.42). Catalysed by branched-chain amino acid aminotransferase: pabC, ilvE.

C5 isoprenoid biosynthesis, mevalonate pathway, archaea (module M00849, complete in this genome)
Step 1: Acetyl-CoA <=> Acetoacetyl-CoA. 2 Acetyl-CoA <=> CoA + Acetoacetyl-CoA (R00238, EC 2.3.1.9). Catalysed by acetyl-CoA C-acetyltransferase: acaB1 (Hqrw_1699), acaB2 (Hqrw_2551).
Step 2: Acetoacetyl-CoA + Acetyl-CoA <=> (S)-3-Hydroxy-3-methylglutaryl-CoA. (S)-3-Hydroxy-3-methylglutaryl-CoA + CoA <=> Acetyl-CoA + H2O + Acetoacetyl-CoA (R01978, EC 2.3.3.10). Catalysed by hydroxymethylglutaryl-CoA synthase: hmgB (Hqrw_3263).
Step 3: (S)-3-Hydroxy-3-methylglutaryl-CoA <=> (R)-Mevalonate. (R)-Mevalonate + CoA + 2 NADP+ <=> (S)-3-Hydroxy-3-methylglutaryl-CoA + 2 NADPH + 2 H+ (R02082, EC 1.1.1.34). Catalysed by hydroxymethylglutaryl-CoA reductase (NADPH): hmgA (Hqrw_3777).
Step 4: (R)-Mevalonate <=> (R)-5-Phosphomevalonate. ATP + (R)-Mevalonate <=> ADP + (R)-5-Phosphomevalonate (R02245, EC 2.7.1.36). Catalysed by mevalonate kinase: mvk (Hqrw_3336).
Step 5: (R)-5-Phosphomevalonate <=> trans-Anhydromevalonate 5-phosphate. Reaction R12894. No gene is listed for this step.
Step 6: trans-Anhydromevalonate 5-phosphate <=> Isopentenyl phosphate. Reaction R12895. No gene is listed for this step.
* Alternative to steps 5-6: (R)-5-Phosphomevalonate <=> Isopentenyl phosphate. (R)-5-Phosphomevalonate + ATP <=> Isopentenyl phosphate + ADP + Orthophosphate + CO2 (R10561, EC 4.1.1.99). Catalysed by phosphomevalonate decarboxylase: mvaD (Hqrw_1624).
Step 7: From the product of step 3: (R)-Mevalonate <=> (R)-Mevalonate 3-phosphate. Reaction R10779. No gene is listed for this step.
Step 8: (R)-Mevalonate 3-phosphate <=> (R)-Mevalonate 3,5-bisphosphate. Reaction R10780. No gene is listed for this step.
Step 9: (R)-Mevalonate 3,5-bisphosphate <=> Isopentenyl phosphate. Reaction R10781. No gene is listed for this step.
Step 10: Isopentenyl phosphate <=> Isopentenyl diphosphate. ATP + Isopentenyl phosphate <=> ADP + Isopentenyl diphosphate (R10093, EC 2.7.4.26). Catalysed by isopentenyl phosphate kinase: Hqrw_3337.
Step 11: Isopentenyl diphosphate <=> Dimethylallyl diphosphate (R01123, EC 5.3.3.2). Catalysed by isopentenyl-diphosphate Delta-isomerase: idiA (Hqrw_3131).

Tryptophan biosynthesis, chorismate => tryptophan (module M00023, complete in this genome)
Step 1: Chorismate <=> Anthranilate. Chorismate + Ammonia <=> Anthranilate + Pyruvate + H2O (R00985, EC 4.1.3.27). Catalysed by anthranilate synthase component I: pabB (Hqrw_1919), trpE (Hqrw_3710); anthranilate synthase component II: pabA (Hqrw_1918), trpG (Hqrw_3709). Alternatively: Chorismate + L-Glutamine <=> Anthranilate + Pyruvate + L-Glutamate (R00986, EC 4.1.3.27). Catalysed by anthranilate synthase component I: pabB, trpE; anthranilate synthase component II: pabA, trpG.
Step 2: Anthranilate <=> N-(5-Phospho-D-ribosyl)anthranilate. N-(5-Phospho-D-ribosyl)anthranilate + Diphosphate <=> Anthranilate + 5-Phospho-alpha-D-ribose 1-diphosphate (R01073, EC 2.4.2.18). Catalysed by anthranilate phosphoribosyltransferase: trpD2 (Hqrw_3660), trpD1 (Hqrw_3712).
Step 3: N-(5-Phospho-D-ribosyl)anthranilate <=> 1-(2-Carboxyphenylamino)-1-deoxy-D-ribulose 5-phosphate (R03509, EC 5.3.1.24). Catalysed by phosphoribosylanthranilate isomerase: trpF (Hqrw_3711).
Step 4: 1-(2-Carboxyphenylamino)-1-deoxy-D-ribulose 5-phosphate <=> Indoleglycerol phosphate. 1-(2-Carboxyphenylamino)-1-deoxy-D-ribulose 5-phosphate <=> Indoleglycerol phosphate + CO2 + H2O (R03508, EC 4.1.1.48). Catalysed by indole-3-glycerol phosphate synthase: trpC (Hqrw_1196).
Step 5: Indoleglycerol phosphate <=> L-Tryptophan. L-Serine + Indoleglycerol phosphate <=> L-Tryptophan + D-Glyceraldehyde 3-phosphate + H2O (R02722, EC 4.2.1.20). Catalysed by tryptophan synthase alpha chain: trpA (Hqrw_1194); tryptophan synthase beta chain: trpB (Hqrw_1195).

Threonine biosynthesis, aspartate => homoserine => threonine (module M00018, complete in this genome)
Step 1: L-Aspartate <=> 4-Phospho-L-aspartate. ATP + L-Aspartate <=> ADP + 4-Phospho-L-aspartate (R00480, EC 2.7.2.4). Catalysed by aspartate kinase: lysC (Hqrw_1005).
Step 2: 4-Phospho-L-aspartate <=> L-Aspartate 4-semialdehyde. L-Aspartate 4-semialdehyde + Orthophosphate + NADP+ <=> 4-Phospho-L-aspartate + NADPH + H+ (R02291, EC 1.2.1.11). Catalysed by aspartate-semialdehyde dehydrogenase: asd (Hqrw_3307).
Step 3: L-Aspartate 4-semialdehyde <=> L-Homoserine. L-Homoserine + NAD+ <=> L-Aspartate 4-semialdehyde + NADH + H+ (R01773, EC 1.1.1.3). Catalysed by homoserine dehydrogenase: hom (Hqrw_3912). Alternatively: L-Homoserine + NADP+ <=> L-Aspartate 4-semialdehyde + NADPH + H+ (R01775, EC 1.1.1.3). Catalysed by homoserine dehydrogenase: hom.
Step 4: L-Homoserine <=> O-Phospho-L-homoserine. ATP + L-Homoserine <=> ADP + O-Phospho-L-homoserine (R01771, EC 2.7.1.39). Catalysed by homoserine kinase: thrB (Hqrw_3851).
Step 5: O-Phospho-L-homoserine <=> L-Threonine. O-Phospho-L-homoserine + H2O <=> L-Threonine + Orthophosphate (R01466, EC 4.2.3.1). Catalysed by threonine synthase: thrC1 (Hqrw_1047), thrC2 (Hqrw_1669).

Bacterioruberin biosynthesis, archaea, lycopene => bacterioruberin (module M01041, complete in this genome)
Step 1: Lycopene <=> Dihydroisopentenyldehydrorhodopin. Dimethylallyl diphosphate + Lycopene + H2O <=> Dihydroisopentenyldehydrorhodopin + Diphosphate (R12285, EC 2.5.1.150). Catalysed by lycopene elongase/hydratase (dihydrobisanhydrobacterioruberin-forming): lyeJ (Hqrw_3256).
Step 2: Dihydroisopentenyldehydrorhodopin <=> Isopentenyldehydrorhodopin. Dihydroisopentenyldehydrorhodopin + Acceptor <=> Isopentenyldehydrorhodopin + Reduced acceptor (R12708, EC 1.3.99.37). Catalysed by 1-hydroxy-2-isopentenylcarotenoid 3,4-desaturase: crtI2 (Hqrw_1930), crtD (Hqrw_3257).
Step 3: Isopentenyldehydrorhodopin <=> Dihydrobisanhydrobacterioruberin. Dimethylallyl diphosphate + Isopentenyldehydrorhodopin + H2O <=> Dihydrobisanhydrobacterioruberin + Diphosphate (R12286, EC 2.5.1.150). Catalysed by lycopene elongase/hydratase (dihydrobisanhydrobacterioruberin-forming): lyeJ.
Step 4: Dihydrobisanhydrobacterioruberin <=> Bisanhydrobacterioruberin. Dihydrobisanhydrobacterioruberin + Acceptor <=> Bisanhydrobacterioruberin + Reduced acceptor (R12709, EC 1.3.99.37). Catalysed by 1-hydroxy-2-isopentenylcarotenoid 3,4-desaturase: crtI2, crtD.
Step 5: Bisanhydrobacterioruberin <=> Monoanhydrobacterioruberin. Monoanhydrobacterioruberin <=> Bisanhydrobacterioruberin + H2O (R12712, EC 4.2.1.161). Catalysed by bisanhydrobacterioruberin hydratase: cruF (Hqrw_3255).
Step 6: Monoanhydrobacterioruberin <=> Bacterioruberin. Bacterioruberin <=> Monoanhydrobacterioruberin + H2O (R12711, EC 4.2.1.161). Catalysed by bisanhydrobacterioruberin hydratase: cruF.

Glyoxylate cycle (module M00012, complete in this genome)
Step 1: Acetyl-CoA + Oxaloacetate <=> Citrate. Citrate + CoA <=> Acetyl-CoA + H2O + Oxaloacetate (R00351, EC 2.3.3.1, 2.3.3.5). Catalysed by citrate synthase: citZ (Hqrw_1411).
Step 2: Citrate <=> cis-Aconitate. Citrate <=> cis-Aconitate + H2O (R01325, EC 4.2.1.3). Catalysed by aconitate hydratase: citB (Hqrw_3652).
Step 3: cis-Aconitate <=> Isocitrate. Isocitrate <=> cis-Aconitate + H2O (R01900, EC 4.2.1.3). Catalysed by aconitate hydratase: citB.
Step 4: Isocitrate <=> Glyoxylate. Isocitrate <=> Succinate + Glyoxylate (R00479, EC 4.1.3.1). Catalysed by isocitrate/methylisocitrate lyase: aceA (Hqrw_3626).
Step 5: Acetyl-CoA + Glyoxylate => (S)-Malate. L-Malyl-CoA <=> Acetyl-CoA + Glyoxylate (R00473, EC 4.1.3.24). Catalysed by bifunctional (S)-malyl-CoA lyase/thioesterase: aceB (Hqrw_1842). Then: L-Malyl-CoA + H2O <=> (S)-Malate + CoA (R10612, EC 3.1.2.30). Catalysed by bifunctional (S)-malyl-CoA lyase/thioesterase: aceB.
Step 6: (S)-Malate <=> Oxaloacetate. (S)-Malate + NAD+ <=> Oxaloacetate + NADH + H+ (R00342, EC 1.1.1.37). Catalysed by malate dehydrogenase: mdh (Hqrw_3988).

Leucine biosynthesis, 2-oxoisovalerate => 2-oxoisocaproate (module M00432, complete in this genome)
Step 1: 3-Methyl-2-oxobutanoic acid + Acetyl-CoA <=> alpha-Isopropylmalate. alpha-Isopropylmalate + CoA <=> Acetyl-CoA + 3-Methyl-2-oxobutanoic acid + H2O (R01213, EC 2.3.3.13). Catalysed by 2-isopropylmalate synthase: leuA1 (Hqrw_3051).
Step 2: alpha-Isopropylmalate <=> (2R,3S)-3-Isopropylmalate. alpha-Isopropylmalate <=> 2-Isopropylmaleate + H2O (R03968, EC 4.2.1.33). Catalysed by 3-isopropylmalate/(R)-2-methylmalate dehydratase large subunit: leuC (Hqrw_3056); 3-isopropylmalate/(R)-2-methylmalate dehydratase small subunit: leuD (Hqrw_3057). Then: (2R,3S)-3-Isopropylmalate <=> 2-Isopropylmaleate + H2O (R04001, EC 4.2.1.33). Catalysed by 3-isopropylmalate/(R)-2-methylmalate dehydratase large subunit: leuC; 3-isopropylmalate/(R)-2-methylmalate dehydratase small subunit: leuD.
Step 3: (2R,3S)-3-Isopropylmalate => 4-Methyl-2-oxopentanoate. (2R,3S)-3-Isopropylmalate + NAD+ <=> (2S)-2-Isopropyl-3-oxosuccinate + NADH + H+ (R04426, EC 1.1.1.85). Catalysed by 3-isopropylmalate dehydrogenase: leuB (Hqrw_3058). Then: 4-Methyl-2-oxopentanoate + CO2 <=> (2S)-2-Isopropyl-3-oxosuccinate (R01652). Non-enzymatic.

C10-C20 isoprenoid biosynthesis, bacteria (module M00364, complete in this genome)
Step 1: Dimethylallyl diphosphate + Isopentenyl diphosphate <=> Geranyl diphosphate. Dimethylallyl diphosphate + Isopentenyl diphosphate <=> Diphosphate + Geranyl diphosphate (R01658, EC 2.5.1.1). Catalysed by geranylgeranyl diphosphate synthase, type I: idsA1 (Hqrw_3288), idsA2 (Hqrw_3815).
Step 2: Geranyl diphosphate + Isopentenyl diphosphate <=> trans,trans-Farnesyl diphosphate. Geranyl diphosphate + Isopentenyl diphosphate <=> Diphosphate + trans,trans-Farnesyl diphosphate (R02003, EC 2.5.1.10). Catalysed by geranylgeranyl diphosphate synthase, type I: idsA1, idsA2.
Step 3: trans,trans-Farnesyl diphosphate + Isopentenyl diphosphate <=> Geranylgeranyl diphosphate. trans,trans-Farnesyl diphosphate + Isopentenyl diphosphate <=> Diphosphate + Geranylgeranyl diphosphate (R02061, EC 2.5.1.29). Catalysed by geranylgeranyl diphosphate synthase, type I: idsA1, idsA2.

Cysteine biosynthesis, serine => cysteine (module M00021, complete in this genome)
Step 1: L-Serine <=> O-Acetyl-L-serine. L-Serine + Acetyl-CoA <=> O-Acetyl-L-serine + CoA (R00586, EC 2.3.1.30). Catalysed by serine O-acetyltransferase: cysE (Hqrw_1920).
Step 2: O-Acetyl-L-serine + Hydrogen sulfide <=> L-Cysteine. O-Acetyl-L-serine + Hydrogen sulfide <=> L-Cysteine + Acetate (R00897, EC 2.5.1.47). Catalysed by cysteine synthase: cysK (Hqrw_2864).

Histidine biosynthesis, PRPP => histidine (module M00026, partly present)
Step 1: 5-Phospho-alpha-D-ribose 1-diphosphate <=> 1-(5-Phospho-D-ribosyl)-ATP. 1-(5-Phospho-D-ribosyl)-ATP + Diphosphate <=> ATP + 5-Phospho-alpha-D-ribose 1-diphosphate (R01071, EC 2.4.2.17). Catalysed by ATP phosphoribosyltransferase: hisG (Hqrw_3938).
Step 2: 1-(5-Phospho-D-ribosyl)-ATP <=> Phosphoribosyl-AMP. 1-(5-Phospho-D-ribosyl)-ATP + H2O <=> Phosphoribosyl-AMP + Diphosphate (R04035, EC 3.6.1.31). Catalysed by phosphoribosyl-ATP pyrophosphohydrolase: hisE (Hqrw_1334).
Step 3: Phosphoribosyl-AMP <=> 5-(5-Phospho-D-ribosylaminoformimino)-1-(5-phosphoribosyl)-imidazole-4-carboxamide. Phosphoribosyl-AMP + H2O <=> 5-(5-Phospho-D-ribosylaminoformimino)-1-(5-phosphoribosyl)-imidazole-4-carboxamide (R04037, EC 3.5.4.19). Catalysed by phosphoribosyl-AMP cyclohydrolase: hisI (Hqrw_1024).
Step 4: 5-(5-Phospho-D-ribosylaminoformimino)-1-(5-phosphoribosyl)-imidazole-4-carboxamide <=> N-(5'-Phospho-D-1'-ribulosylformimino)-5-amino-1-(5''-phospho-D-ribosyl)-4-imidazolecarboxamide (R04640, EC 5.3.1.16). Catalysed by phosphoribosylformimino-5-aminoimidazole carboxamide ribotide isomerase: hisA (Hqrw_1028).
Step 5: N-(5'-Phospho-D-1'-ribulosylformimino)-5-amino-1-(5''-phospho-D-ribosyl)-4-imidazolecarboxamide <=> D-erythro-1-(Imidazol-4-yl)glycerol 3-phosphate. N-(5'-Phospho-D-1'-ribulosylformimino)-5-amino-1-(5''-phospho-D-ribosyl)-4-imidazolecarboxamide + L-Glutamine <=> D-erythro-1-(Imidazol-4-yl)glycerol 3-phosphate + 1-(5'-Phosphoribosyl)-5-amino-4-imidazolecarboxamide + L-Glutamate (R04558, EC 4.3.2.10). Catalysed by imidazole glycerol-phosphate synthase subunit HisF: hisF (Hqrw_1812); imidazole glycerol-phosphate synthase subunit HisH: hisH (Hqrw_1447).
Step 6: D-erythro-1-(Imidazol-4-yl)glycerol 3-phosphate <=> 3-(Imidazol-4-yl)-2-oxopropyl phosphate. D-erythro-1-(Imidazol-4-yl)glycerol 3-phosphate <=> 3-(Imidazol-4-yl)-2-oxopropyl phosphate + H2O (R03457, EC 4.2.1.19). Catalysed by imidazoleglycerol-phosphate dehydratase: hisB (Hqrw_1029).
Step 7: 3-(Imidazol-4-yl)-2-oxopropyl phosphate <=> L-Histidinol phosphate. L-Histidinol phosphate + 2-Oxoglutarate <=> 3-(Imidazol-4-yl)-2-oxopropyl phosphate + L-Glutamate (R03243, EC 2.6.1.9). Catalysed by histidinol-phosphate aminotransferase: hisC (Hqrw_3888).
Step 8: L-Histidinol phosphate <=> L-Histidinol. Reaction R03013. No gene is listed for this step.
Step 9: L-Histidinol <=> L-Histidinal. L-Histidinol + NAD+ <=> L-Histidinal + NADH + H+ (R03012, EC 1.1.1.23). Catalysed by histidinol dehydrogenase: hisD (Hqrw_3071).
Step 10: L-Histidinal <=> L-Histidine. L-Histidinal + H2O + NAD+ <=> L-Histidine + NADH + H+ (R01163, EC 1.1.1.23). Catalysed by histidinol dehydrogenase: hisD.

Lysine biosynthesis, DAP aminotransferase pathway, aspartate => lysine (module M00527, partly present)
Step 1: L-Aspartate <=> 4-Phospho-L-aspartate. Reaction R00480 (lysC), as in step 1 of module M00018.
Step 2: 4-Phospho-L-aspartate <=> L-Aspartate 4-semialdehyde. Reaction R02291 (asd), as in step 2 of module M00018.
Step 3: L-Aspartate 4-semialdehyde <=> (2S,4S)-4-Hydroxy-2,3,4,5-tetrahydrodipicolinate. L-Aspartate 4-semialdehyde + Pyruvate <=> (2S,4S)-4-Hydroxy-2,3,4,5-tetrahydrodipicolinate + H2O (R10147, EC 4.3.3.7). Catalysed by 4-hydroxy-tetrahydrodipicolinate synthase: dapA (Hqrw_1607), Hqrw_2626.
Step 4: (2S,4S)-4-Hydroxy-2,3,4,5-tetrahydrodipicolinate <=> 2,3,4,5-Tetrahydrodipicolinate. 2,3,4,5-Tetrahydrodipicolinate + NAD+ + H2O <=> (2S,4S)-4-Hydroxy-2,3,4,5-tetrahydrodipicolinate + NADH + H+ (R04198, EC 1.17.1.8). Catalysed by 4-hydroxy-tetrahydrodipicolinate reductase: dapB (Hqrw_1608). Alternatively: 2,3,4,5-Tetrahydrodipicolinate + NADP+ + H2O <=> (2S,4S)-4-Hydroxy-2,3,4,5-tetrahydrodipicolinate + NADPH + H+ (R04199, EC 1.17.1.8). Catalysed by 4-hydroxy-tetrahydrodipicolinate reductase: dapB.
Step 5: 2,3,4,5-Tetrahydrodipicolinate <=> LL-2,6-Diaminoheptanedioate. Reaction R07613. No gene is listed for this step.
Step 6: LL-2,6-Diaminoheptanedioate <=> meso-2,6-Diaminoheptanedioate (R02735, EC 5.1.1.7). Catalysed by diaminopimelate epimerase: dapF (Hqrw_1611).
Step 7: meso-2,6-Diaminoheptanedioate <=> L-Lysine. meso-2,6-Diaminoheptanedioate <=> L-Lysine + CO2 (R00451, EC 4.1.1.20). Catalysed by diaminopimelate decarboxylase: lysA (Hqrw_1610).

Siroheme biosynthesis, glutamyl-tRNA => siroheme (module M00846, partly present)
Step 1: L-Glutamyl-tRNA(Glu) <=> (S)-4-Amino-5-oxopentanoate. L-Glutamyl-tRNA(Glu) + NADPH + H+ <=> (S)-4-Amino-5-oxopentanoate + tRNA(Glu) + NADP+ (R04109, EC 1.2.1.70). Catalysed by glutamyl-tRNA reductase: hemA (Hqrw_3865).
Step 2: (S)-4-Amino-5-oxopentanoate <=> 5-Aminolevulinate. 5-Aminolevulinate <=> (S)-4-Amino-5-oxopentanoate (R02272, EC 5.4.3.8). Catalysed by glutamate-1-semialdehyde 2,1-aminomutase: hemL (Hqrw_3978).
Step 3: 5-Aminolevulinate <=> Porphobilinogen. 2 5-Aminolevulinate <=> Porphobilinogen + 2 H2O (R00036, EC 4.2.1.24). Catalysed by porphobilinogen synthase: hemB (Hqrw_3974).
Step 4: Porphobilinogen <=> Hydroxymethylbilane. 4 Porphobilinogen + H2O <=> Hydroxymethylbilane + 4 Ammonia (R00084, EC 2.5.1.61). Catalysed by hydroxymethylbilane synthase: hemC (Hqrw_3979).
Step 5: Hydroxymethylbilane <=> Uroporphyrinogen III. Hydroxymethylbilane <=> Uroporphyrinogen III + H2O (R03165, EC 4.2.1.75). Catalysed by uroporphyrinogen-III synthase: hemD (Hqrw_3981).
Step 6: Uroporphyrinogen III <=> Precorrin 2. 2 S-Adenosyl-L-methionine + Uroporphyrinogen III <=> 2 S-Adenosyl-L-homocysteine + Precorrin 2 (R03194, EC 2.1.1.107). Catalysed by uroporphyrin-III C-methyltransferase: sirA (Hqrw_3980).
Step 7: Precorrin 2 <=> Sirohydrochlorin. Precorrin 2 + NAD+ <=> Sirohydrochlorin + NADH + H+ (R03947, EC 1.3.1.76). Catalysed by precorrin-2 dehydrogenase: sirC (Hqrw_3864).
Step 8: Sirohydrochlorin <=> Siroheme. Reaction R02864. No gene is listed for this step.

Menaquinone biosynthesis, chorismate (+ polyprenyl-PP) => menaquinol (module M00116, partly present)
Step 1: Chorismate <=> Isochorismate (R01717, EC 5.4.4.2). Catalysed by menaquinone-specific isochorismate synthase: menF (Hqrw_2010).
Step 2: Isochorismate <=> 2-Succinyl-5-enolpyruvyl-6-hydroxy-3-cyclohexene-1-carboxylate. Isochorismate + 2-Oxoglutarate <=> 2-Succinyl-5-enolpyruvyl-6-hydroxy-3-cyclohexene-1-carboxylate + CO2 (R08165, EC 2.2.1.9). Catalysed by 2-succinyl-5-enolpyruvyl-6-hydroxy-3-cyclohexene-1-carboxylate synthase: menD (Hqrw_2011).
Step 3: 2-Succinyl-5-enolpyruvyl-6-hydroxy-3-cyclohexene-1-carboxylate <=> (1R,6R)-6-Hydroxy-2-succinylcyclohexa-2,4-diene-1-carboxylate. Reaction R08166. No gene is listed for this step.
Step 4: (1R,6R)-6-Hydroxy-2-succinylcyclohexa-2,4-diene-1-carboxylate <=> 2-Succinylbenzoate. 2-Succinylbenzoate + H2O <=> (1R,6R)-6-Hydroxy-2-succinylcyclohexa-2,4-diene-1-carboxylate (R04031, EC 4.2.1.113). Catalysed by o-succinylbenzoate synthase: menC (Hqrw_2014).
Step 5: 2-Succinylbenzoate <=> 2-Succinylbenzoyl-CoA. ATP + 2-Succinylbenzoate + CoA <=> AMP + Diphosphate + 2-Succinylbenzoyl-CoA (R04030, EC 6.2.1.26). Catalysed by o-succinylbenzoate---CoA ligase: menE (Hqrw_2665).
Step 6: 2-Succinylbenzoyl-CoA <=> 1,4-Dihydroxy-2-naphthoyl-CoA. 2-Succinylbenzoyl-CoA <=> 1,4-Dihydroxy-2-naphthoyl-CoA + H2O (R07263, EC 4.1.3.36). Catalysed by naphthoate synthase: menB (Hqrw_2012).
Step 7: 1,4-Dihydroxy-2-naphthoyl-CoA <=> 1,4-Dihydroxy-2-naphthoate. Reaction R07262. No gene is listed for this step.
Step 8: 1,4-Dihydroxy-2-naphthoate + all-trans-Polyprenyl diphosphate <=> Demethylmenaquinol. all-trans-Polyprenyl diphosphate + 1,4-Dihydroxy-2-naphthoate <=> Demethylmenaquinol + Diphosphate + CO2 (R10757, EC 2.5.1.74). Catalysed by 1,4-dihydroxy-2-naphthoate polyprenyltransferase: menA2 (Hqrw_1503), menA1 (Hqrw_2013).
Step 9: Demethylmenaquinol <=> Menaquinol. Reaction R09736. No gene is listed for this step.

Shikimate pathway, phosphoenolpyruvate + erythrose-4P => chorismate (module M00022, partly present)
Step 1: Phosphoenolpyruvate + D-Erythrose 4-phosphate <=> 2-Dehydro-3-deoxy-D-arabino-heptonate 7-phosphate. Reaction R01826. No gene is listed for this step.
Step 2: 2-Dehydro-3-deoxy-D-arabino-heptonate 7-phosphate <=> 3-Dehydroquinate. Reaction R03083. No gene is listed for this step.
Step 3: 3-Dehydroquinate <=> 3-Dehydroshikimate. 3-Dehydroquinate <=> 3-Dehydroshikimate + H2O (R03084, EC 4.2.1.10). Catalysed by 3-dehydroquinate dehydratase I: aroD (Hqrw_1189).
Step 4: 3-Dehydroshikimate <=> Shikimate. Shikimate + NADP+ <=> 3-Dehydroshikimate + NADPH + H+ (R02413, EC 1.1.1.25). Catalysed by shikimate dehydrogenase: aroE (Hqrw_1274).
Step 5: Shikimate <=> Shikimate 3-phosphate. ATP + Shikimate <=> ADP + Shikimate 3-phosphate (R02412, EC 2.7.1.71). Catalysed by shikimate kinase: aroK (Hqrw_3116).
Step 6: Shikimate 3-phosphate <=> 5-O-(1-Carboxyvinyl)-3-phosphoshikimate. Phosphoenolpyruvate + Shikimate 3-phosphate <=> Orthophosphate + 5-O-(1-Carboxyvinyl)-3-phosphoshikimate (R03460, EC 2.5.1.19). Catalysed by 3-phosphoshikimate 1-carboxyvinyltransferase: aroA (Hqrw_3882).
Step 7: 5-O-(1-Carboxyvinyl)-3-phosphoshikimate <=> Chorismate. 5-O-(1-Carboxyvinyl)-3-phosphoshikimate <=> Chorismate + Orthophosphate (R01714, EC 4.2.3.5). Catalysed by chorismate synthase: aroC (Hqrw_3881).

Ornithine-ammonia cycle (module M00978, partly present)
Step 1: Ammonia <=> L-Glutamine. ATP + L-Glutamate + Ammonia <=> ADP + Orthophosphate + L-Glutamine (R00253, EC 6.3.1.2). Catalysed by glutamine synthetase: glnA (Hqrw_4055).
Step 2: L-Glutamine <=> Carbamoyl phosphate. 2 ATP + L-Glutamine + HCO3- + H2O <=> 2 ADP + Orthophosphate + L-Glutamate + Carbamoyl phosphate (R00575, EC 6.3.5.5). Catalysed by carbamoyl-phosphate synthase large subunit: Hqrw_3371, carB (Hqrw_3840); carbamoyl-phosphate synthase small subunit: carA (Hqrw_3133).
Step 3: Carbamoyl phosphate <=> L-Citrulline. Carbamoyl phosphate + L-Ornithine <=> Orthophosphate + L-Citrulline (R01398, EC 2.1.3.3). Catalysed by ornithine carbamoyltransferase: argF (Hqrw_4134).
Step 4: L-Citrulline <=> N-(L-Arginino)succinate. ATP + L-Citrulline + L-Aspartate <=> AMP + Diphosphate + N-(L-Arginino)succinate (R01954, EC 6.3.4.5). Catalysed by argininosuccinate synthase: argG (Hqrw_4126).
Step 5: N-(L-Arginino)succinate <=> L-Arginine. N-(L-Arginino)succinate <=> Fumarate + L-Arginine (R01086, EC 4.3.2.1). Catalysed by argininosuccinate lyase: argH (Hqrw_4127).
Step 6: L-Arginine <=> CO2 + Ammonia. Reaction R13308. No gene is listed for this step.

Phenylalanine biosynthesis, chorismate => phenylpyruvate => phenylalanine (module M00024, partly present)
Step 1: Chorismate <=> Prephenate (R01715, EC 5.4.99.5). Catalysed by chorismate mutase: aroQ (Hqrw_3117).
Step 2: Prephenate <=> Phenylpyruvate. Prephenate <=> Phenylpyruvate + H2O + CO2 (R01373, EC 4.2.1.51). Catalysed by prephenate dehydratase: pheA (Hqrw_1448).
Step 3: Phenylpyruvate <=> L-Phenylalanine. L-Phenylalanine + 2-Oxoglutarate <=> Phenylpyruvate + L-Glutamate (R00694, EC 2.6.1.1, 2.6.1.9). Catalysed by aspartate aminotransferase: aspC1 (Hqrw_1265), aspC2 (Hqrw_1746), aspC4 (Hqrw_2955); histidinol-phosphate aminotransferase: hisC.

Heme biosynthesis, archaea, siroheme => heme (module M00847, partly present)
Step 1: Siroheme <=> 12,18-Didecarboxysiroheme. Siroheme <=> 12,18-Didecarboxysiroheme + 2 CO2 (R12000, EC 4.1.1.111). Catalysed by siroheme decarboxylase: ahbA (Hqrw_3659), ahbB (Hqrw_3863).
Step 2: 12,18-Didecarboxysiroheme <=> Fe-coproporphyrin III. Reaction R12001. No gene is listed for this step.
Step 3: Fe-coproporphyrin III <=> Heme. Fe-coproporphyrin III + 2 Hydrogen peroxide <=> Heme + 2 CO2 + 4 H2O (R11522, EC 1.3.98.5). Catalysed by hydrogen peroxide-dependent heme synthase: hemQ (Hqrw_1123).

Zeaxanthin biosynthesis, lycopene => beta-carotene => zeaxanthin (module M01045, partly present)
Step 1: Lycopene <=> gamma-Carotene (R05341, EC 5.5.1.19). Catalysed by lycopene beta-cyclase: crtY (Hqrw_1020).
Step 2: gamma-Carotene <=> beta-Carotene (R03824, EC 5.5.1.19). Catalysed by lycopene beta-cyclase: crtY.
Step 3: beta-Carotene <=> beta-Cryptoxanthin. Reaction R07558. No gene is listed for this step.
Step 4: beta-Cryptoxanthin <=> Zeaxanthin. Reaction R07559. No gene is listed for this step.

Further reactions
* trans,trans-Farnesyl diphosphate <=> Presqualene diphosphate. 2 trans,trans-Farnesyl diphosphate <=> Diphosphate + Presqualene diphosphate (R00702, EC 2.5.1.21). Catalysed by farnesyl-diphosphate farnesyltransferase: fdfT (Hqrw_2600).
* Presqualene diphosphate <=> Squalene. Presqualene diphosphate + NADPH + H+ <=> Diphosphate + Squalene + NADP+ (R02872, EC 2.5.1.21). Catalysed by farnesyl-diphosphate farnesyltransferase: fdfT.
* Geranylgeranyl diphosphate <=> Prephytoene diphosphate. 2 Geranylgeranyl diphosphate <=> Diphosphate + Prephytoene diphosphate (R02065, EC 2.5.1.32). Catalysed by 15-cis-phytoene synthase: crtB (Hqrw_3254).
* Prephytoene diphosphate <=> 15-cis-Phytoene. Prephytoene diphosphate <=> Diphosphate + 15-cis-Phytoene (R04218, EC 2.5.1.32). Catalysed by 15-cis-phytoene synthase: crtB.
* L-Glutamate <=> L-Glutamyl-tRNA(Glu). tRNA(Glu) + L-Glutamate + ATP <=> L-Glutamyl-tRNA(Glu) + Diphosphate + AMP (R05578, EC 6.1.1.17). Catalysed by glutamyl-tRNA synthetase: gltS (Hqrw_3286).
* 2-Phosphoglycolate <=> Glycolate. 2-Phosphoglycolate + H2O <=> Glycolate + Orthophosphate (R01334, EC 3.1.3.18). Catalysed by phosphoglycolate phosphatase: Hqrw_3160, Hqrw_3867, Hqrw_3991; phosphoglycolate phosphatase: Hqrw_3007.
* Glycine <=> L-Serine. 5,10-Methylenetetrahydrofolate + Glycine + H2O <=> Tetrahydrofolate + L-Serine (R00945, EC 2.1.2.1). Catalysed by glycine hydroxymethyltransferase: glyA (Hqrw_3163).
* Glycine <=> Ammonia. Glycine + Tetrahydrofolate + NAD+ <=> 5,10-Methylenetetrahydrofolate + Ammonia + CO2 + NADH + H+ (R01221, EC 1.4.1.27). Catalysed by dihydrolipoyl dehydrogenase: Hqrw_1115; glycine cleavage system T protein (aminomethyltransferase): Hqrw_1997, Hqrw_3646.
* D-Ribulose 5-phosphate <=> L-3,4-Dihydroxybutan-2-one 4-phosphate. D-Ribulose 5-phosphate <=> L-3,4-Dihydroxybutan-2-one 4-phosphate + Formate (R07281, EC 4.1.99.12). Catalysed by 3,4-dihydroxy 2-butanone 4-phosphate synthase: ribB (Hqrw_3796).
* 5-Amino-6-(1-D-ribitylamino)uracil + L-3,4-Dihydroxybutan-2-one 4-phosphate <=> 6,7-Dimethyl-8-(D-ribityl)lumazine. 5-Amino-6-(1-D-ribitylamino)uracil + L-3,4-Dihydroxybutan-2-one 4-phosphate <=> 6,7-Dimethyl-8-(D-ribityl)lumazine + 2 H2O + Orthophosphate (R04457, EC 2.5.1.78). Catalysed by 6,7-dimethyl-8-ribityllumazine synthase: ribH (Hqrw_1747).
* 6,7-Dimethyl-8-(D-ribityl)lumazine <=> Riboflavin. 2 6,7-Dimethyl-8-(D-ribityl)lumazine <=> Riboflavin + 5-Amino-6-(1-D-ribitylamino)uracil (R00066, EC 2.5.1.9). Catalysed by riboflavin synthase: ribE (Hqrw_1469).
* FMN <=> FAD. ATP + FMN <=> Diphosphate + FAD (R00161, EC 2.7.7.2). Catalysed by FAD synthetase: ribL (Hqrw_1688).
* D-Mannose 6-phosphate <=> D-Mannose 1-phosphate (R01818, EC 5.4.2.8). Catalysed by phosphomannomutase / phosphoglucomutase: pmm1 (Hqrw_1027).
* D-Mannose 1-phosphate <=> GDP-mannose. GTP + D-Mannose 1-phosphate <=> Diphosphate + GDP-mannose (R00885, EC 2.7.7.13). Catalysed by mannose-1-phosphate guanylyltransferase: manC (Hqrw_3821).
* Indoleglycerol phosphate <=> Indole. Indoleglycerol phosphate <=> Indole + D-Glyceraldehyde 3-phosphate (R02340, EC 4.2.1.20). Catalysed by tryptophan synthase alpha chain: trpA; tryptophan synthase beta chain: trpB.
* L-Methionine <=> S-Adenosyl-L-methionine. Orthophosphate + Diphosphate + S-Adenosyl-L-methionine <=> ATP + L-Methionine + H2O (R00177, EC 2.5.1.6). Catalysed by S-adenosylmethionine synthetase: mat (Hqrw_2898).
* L-Aspartate <=> beta-Alanine. L-Aspartate <=> beta-Alanine + CO2 (R00489, EC 4.1.1.11). Catalysed by aspartate 1-decarboxylase: panD (Hqrw_2623).
